One subsystem of YL45 (AGStecher/OMM12-Resource), a genome-scale metabolic model of Turicimonas muris: 10 reactions and 3 genes.

1. 5,10-Methylenetetrahydrofolate:dUMP C-methyltransferase, EC 2.1.1.45
   5-10-Methylenetetrahydrofolate + dUMP -> Dihydrofolate + dTMP  (cytosol)
   Genes: QQQ96960_1

2. TMDSf, EC 2.1.1.45
   5-10-Methylenetetrahydrofolate + dUMP + FMNH2 <-> H+ + FMN + Tetrahydrofolate + dTMP  (cytosol)
   Genes: QQQ96960_1

3. 5,6,7,8-Tetrahydrofolate:NAD+ oxidoreductase, EC 1.5.1.3, 1.5.1.4
   NAD + Tetrahydrofolate <-> H+ + NADH + Dihydrofolate  (cytosol)
   Genes: QQQ97949_1

4. 5,6,7,8-Tetrahydrofolate:NADP+ oxidoreductase, EC 1.5.1.3, 1.5.1.4
   NADP + Tetrahydrofolate <-> H+ + NADPH + Dihydrofolate  (cytosol)
   Genes: QQQ97949_1

5. Dihydrofolate:NAD+ oxidoreductase, EC 1.5.1.3, 1.5.1.4
   NAD + Dihydrofolate <-> H+ + NADH + Folate  (cytosol)
   Genes: QQQ97949_1

6. Dihydrofolate:NADP+ oxidoreductase, EC 1.5.1.3, 1.5.1.4
   H+ + NADPH + Folate -> NADP + Dihydrofolate  (cytosol)
   Genes: QQQ97949_1

7. 5,6,7,8-tetrahydrofolate:NADP+ oxidoreductase, EC 1.5.1.3, 1.5.1.4
   2 H+ + 2 NADPH + Folate -> 2 NADP + Tetrahydrofolate  (cytosol)
   Genes: QQQ97949_1

8. 5,10-Methylenetetrahydrofolate:glycine hydroxymethyltransferase, EC 2.1.2.1
   H2O + Glycine + 5-10-Methylenetetrahydrofolate <-> L-Serine + Tetrahydrofolate  (cytosol)
   Genes: QQQ95961_1

9. 5,10-methylenetetrahydromethanopterin:glycine hydroxymethyltransferase, EC 2.1.2.1
   L-Serine + H4MPT -> H2O + Glycine + 5,10-Methylenetetrahydromethanopterin  (cytosol)
   Genes: QQQ95961_1 Closed in the default model.

10. 5,6,7,8-Tetrahydrofolate:NAD+ oxidoreductase, EC 1.5.1.3, 1.5.1.4
   2 H+ + 2 NADH + Folate -> 2 NAD + Tetrahydrofolate  (cytosol)
   Genes: QQQ97949_1

Genes: QQQ97949_1, QQQ95961_1, QQQ96960_1

Subsystem: dTMP de novo biosynthesis (mitochondrial)